One subsystem of 242750.0 (lanl/friendlyNets), a genome-scale metabolic model of Hallella bergensis: 9 reactions and 5 genes.
The model file names no subsystems; reactions are grouped by the subsystem or pathway that their identifiers have in BiGG, VMH, KEGG or MetaCyc, so a group may be only a fragment of its pathway.

- S-Adenosyl-L-methionine + Malonyl-acyl-carrierprotein- → S-Adenosyl-homocysteine + Malonyl-acp-methyl-ester in the cytosol. rxn41452_c0 (EC 2.1.1.197), no gene assigned.
- Malonyl-acp-methyl-ester + Malonyl-acyl-carrierprotein- ⇌ CO2 + ACP + 3-Ketoglutaryl-ACP-methyl-ester in the cytosol. 3-oxo-glutaryl-[acp] methyl ester synthase, encoded by EFA45274.1.
- 3-Ketoglutaryl-ACP-methyl-ester + NADPH + H+ ⇌ 3-Hydroxyglutaryl-ACP-methyl-ester + NADP in the cytosol. 3-oxo-glutaryl-[acp] methyl ester reductase (EC 1.1.1.100), encoded by EFA44941.1 or EFA44710.1.
- 3-Hydroxyglutaryl-ACP-methyl-ester → H2O + Enoylglutaryl-ACP-methyl-esters in the cytosol. RXN-11477 (EC 4.2.1.59), encoded by EFA44662.1.
- Enoylglutaryl-ACP-methyl-esters + NADPH + H+ ⇌ Glutaryl-ACP-methyl-esters + NADP in the cytosol. RXN-11478 (EC 1.3.1.10), encoded by EFA45075.1.
- Malonyl-acyl-carrierprotein- + Glutaryl-ACP-methyl-esters → CO2 + ACP + 3-Ketopimeloyl-ACP-methyl-esters in the cytosol. RXN-11479 (EC 2.3.1.41), no gene assigned.
- 3-Ketopimeloyl-ACP-methyl-esters + NADPH + H+ ⇌ NADP + 3-hydroxypimeloyl-ACP-methyl-esters in the cytosol. 3-oxo-pimeloyl-[acp] methyl ester reductase (EC 1.1.1.100), encoded by EFA44941.1 or EFA44710.1.
- 3-hydroxypimeloyl-ACP-methyl-esters → H2O + Enoylpimeloyl-ACP-methyl-esters in the cytosol. RXN-11481 (EC 4.2.1.59), encoded by EFA44662.1.
- Enoylpimeloyl-ACP-methyl-esters + NADPH + H+ ⇌ O-[S-(6-methoxycarbonylhexanoyl)pantetheine-4'-phosphoryl]-L-serine(1-) residue + NADP in the cytosol. RXN-11482 (EC 1.3.1.10), encoded by EFA45075.1.

Genes: EFA44941.1, EFA44710.1, EFA45075.1, EFA44662.1, EFA45274.1

Subsystem: biotin biosynthesis I